1603886.0 (lanl/friendlyNets): Porphyrin and chlorophyll metabolism
Organism: Bifidobacterium lemurum
14 reactions and 1 gene.
The model file names no subsystems; reactions are grouped by the subsystem or pathway that their identifiers have in BiGG, VMH, KEGG or MetaCyc, so a group may be only a fragment of its pathway.

- tRNA-Glu + ATP + L-Glutamate => L-Glutamyl-tRNA-Glu + PPi + AMP + H+ in the cytosol. L-Glutamate:tRNA(Glu) ligase (AMP-forming) (EC 6.1.1.17, 6.1.1.24), encoded by QOL34857.1 or QOL34857.1.
- 2 5-Aminolevulinate => 2 H2O + H+ + Porphobilinogen in the cytosol. 5-aminolevulinate hydro-lyase (adding 5-aminolevulinate and cyclizing; porphobilinogen-forming) (EC 4.2.1.24), no gene assigned.
- 4 Porphobilinogen + H2O => Hydroxymethylbilane + 4 NH3 in the cytosol. porphobilinogen:(4-[2-carboxyethyl]-3-[carboxymethyl]pyrrol-2-yl)methyltransferase (hydrolysing) (EC 2.5.1.61, 4.3.1.8), no gene assigned.
- Hydroxymethylbilane => UroporphyrinogenIII + H2O in the cytosol. Hydroxymethylbilane hydro-lyase(cyclizing) (EC 4.2.1.75), no gene assigned.
- 2 S-Adenosyl-L-methionine + UroporphyrinogenIII => 2 S-Adenosyl-homocysteine + H+ + Precorrin 2 in the cytosol. S-Adenosyl-L-methionine:uroporphyrin-III C-methyltransferase (EC 2.1.1.107), no gene assigned.
- Precorrin 2 + NAD => Sirohydrochlorin + NADH + 2 H+ in the cytosol. S-Adenosyl-L-methionine:uroporphyrin-III C-methyltransferase (EC 1.3.1.76), no gene assigned.
- Sirohydrochlorin + Fe2+ => 2 H+ + Siroheme in the cytosol. S-Adenosyl-L-methionine:uroporphyrin-III C-methyltransferase (EC 4.99.1.4), no gene assigned.
- ATP + H+ + Cobinamide => Triphosphate + Adenosyl cobinamide in the cytosol. ATP:cobinamide Cobeta-adenosyltransferase (EC 2.5.1.17), no gene assigned.
- Adenosyl cobinamide + ATP => Adenosyl cobinamide phosphate + ADP + H+ in the cytosol. Adenosyl cobinamide kinase (EC 2.7.1.156), no gene assigned.
- GTP + Adenosyl cobinamide phosphate => Adenosylcobinamide-GDP + PPi + H+ in the cytosol. Adenosyl cobinamide phosphate guanyltransferase (EC 2.7.7.62), no gene assigned.
- alpha-Ribazole + Adenosylcobinamide-GDP => H+ + GMP + Calomide in the cytosol. Adenosylcobalamin 5'-phosphate synthase (EC 2.7.8.26), no gene assigned.
- Nicotinate ribonucleotide + Dimethylbenzimidazole => H+ + Niacin + alpha-Ribazole 5'-phosphate in the cytosol. Nicotinate-nucleotide:dimethylbenzimidazole phospho-D-ribosyltransferase (EC 2.4.2.21), no gene assigned.
- alpha-Ribazole 5'-phosphate + H2O => alpha-Ribazole + Phosphate in the cytosol. alpha-ribazole 5-phosphate phosphatase (EC 3.1.3.73), no gene assigned.
- 7(1)-Hydroxychlorophyll a + NADP => Chlorophyll b + NADPH + H+ in the cytosol. 7(1)-hydroxychlorophyll-a:NADP+ oxidoreductase (EC 1.1.1.294), no gene assigned.